One subsystem of Path2Models BMID000000141512, a genome-scale metabolic model of Sphingopyxis alaskensis (strain DSM 13593 / LMG 18877 / RB2256): 25 reactions and 40 genes.
The model assigns no subsystems; reactions are grouped by the KEGG pathway of their KEGG reaction, so a group may be only a fragment of its pathway. Arrows are two-way because the pipeline did not curate directions.

1. oxalosuccinate carboxy-lyase (2-oxoglutarate-forming), EC 1.1.1.41, 1.1.1.42, 4.1.1.-
   H(+) + oxalatosuccinate(3-) ⇌ CO(2) + 2-oxoglutarate  (intracellular)
   Genes: Sala_1964

2. 2-oxoglutarate:ferredoxin oxidoreductase (decarboxylating), EC 1.2.7.3
   2 H(+) + CO(2) + 2 reduced ferredoxin + succinyl-CoA(5-) ⇌ CoA + 2 oxidized ferredoxin + 2-oxoglutarate  (intracellular)
   Genes: Sala_1547 or Sala_1548 or Sala_0121 or Sala_1237 or Sala_2225 or Sala_2227 or Sala_2228

3. R00621, EC 1.2.4.2
   2 H(+) + 2-oxoglutarate + Thiamine diphosphate ⇌ CO(2) + 3-Carboxy-1-hydroxypropyl-ThPP  (intracellular)
   Genes: Sala_2228 or Sala_0121 or Sala_1237 or Sala_1547 or Sala_1548 or Sala_2225 or Sala_2227

4. R03316, EC 1.2.4.2
   [Dihydrolipoyllysine-residue succinyltransferase] S-succinyldihydrolipoyllysine + Thiamine diphosphate ⇌ 3-Carboxy-1-hydroxypropyl-ThPP + Enzyme N6-(lipoyl)lysine  (intracellular)
   Genes: Sala_2228 or Sala_0121 or Sala_1237 or Sala_1547 or Sala_1548 or Sala_2225 or Sala_2227

5. R03270, EC 1.2.4.1
   H(+) + [Dihydrolipoyllysine-residue acetyltransferase] S-acetyldihydrolipoyllysine + Thiamine diphosphate ⇌ 2-Hydroxyethyl-ThPP + Enzyme N6-(lipoyl)lysine  (intracellular)
   Genes: Sala_0525 or Sala_0526 or Sala_0121 or Sala_1235 or Sala_1237 or Sala_2225

6. pyruvate:thiamin diphosphate acetaldehydetransferase (decarboxylating), EC 1.2.4.1, 2.2.1.6, 4.1.1.1
   H(+) + H(+) + pyruvate + Thiamine diphosphate ⇌ CO(2) + 2-Hydroxyethyl-ThPP  (intracellular)
   Genes: Sala_0525 or Sala_0526 or Sala_0639 or Sala_1470 or Sala_1471 or Sala_0121 or Sala_1235 or Sala_1237 or Sala_2225 or MetaCyc_GHHY_525_MONOMER or MetaCyc_GHHY_526_MONOMER

7. ATP:oxaloacetate carboxy-lyase (transphosphorylating;phosphoenolpyruvate-forming), EC 4.1.1.49
   CO(2) + ADP + phosphoenolpyruvate ⇌ ATP + oxaloacetate  (intracellular)
   Genes: Sala_2046 or Sala_3081 or MetaCyc_GHHY_2075_MONOMER

8. acetyl-CoA:oxaloacetate C-acetyltransferase (thioester-hydrolysing), EC 2.3.3.1, 2.3.3.3, 4.1.3.7
   H2O + acetyl-CoA(4-) + oxaloacetate ⇌ H(+) + CoA + citrate  (intracellular)
   Genes: Sala_0829 or Sala_1535 or Sala_2214 or MetaCyc_GHHY_833_MONOMER

9. citrate hydro-lyase (cis-aconitate-forming), EC 4.2.1.3, 4.2.1.4
   H2O + cis-aconitate(3-) ⇌ citrate  (intracellular)
   Genes: Sala_2096 or MetaCyc_GHHY_2126_MONOMER

10. acetyl-CoA:oxaloacetate C-acetyltransferase [(pro-S)-carboxymethyl-forming, ADP-phosphorylating], EC 2.3.3.8, 4.1.3.6
   CoA + citrate + ATP ⇌ acetyl-CoA(4-) + oxaloacetate + ADP + phosphate  (intracellular)
   Genes: Sala_0829 or Sala_1535 or Sala_2214

11. acetyl-CoA:enzyme N6-(dihydrolipoyl)lysine S-acetyltransferase, EC 2.3.1.12
   dihydrolipoylprotein + acetyl-CoA(4-) ⇌ CoA + [Dihydrolipoyllysine-residue acetyltransferase] S-acetyldihydrolipoyllysine  (intracellular)
   Genes: Sala_1235 or Sala_0121 or Sala_0525 or Sala_0526 or Sala_1237 or Sala_2225

12. pyruvate:ferredoxin 2-oxidoreductase (CoA-acetylating), EC 1.2.7.-, 1.2.7.1
   H(+) + CO(2) + reduced ferredoxin + acetyl-CoA(4-) ⇌ CoA + oxidized ferredoxin + pyruvate  (intracellular)
   Genes: Sala_0121 or Sala_0525 or Sala_0526 or Sala_1235 or Sala_1237 or Sala_2225

13. (S)-malate:NAD+ oxidoreductase, EC 1.1.1.299, 1.1.1.37, 1.1.1.38
   H(+) + NADH(2-) + oxaloacetate ⇌ NAD(+) + (S)-malate  (intracellular)
   Genes: Sala_2230 or MetaCyc_GHHY_2263_MONOMER

14. (S)-malate hydro-lyase (fumarate-forming), EC 4.2.1.2
   H2O + fumarate(2-) ⇌ (S)-malate  (intracellular)
   Genes: Sala_0374 or Sala_3152 or MetaCyc_GHHY_3194_MONOMER

15. enzyme N6-(dihydrolipoyl)lysine:NAD+ oxidoreductase, EC 1.8.1.4
   H(+) + NADH(2-) + Enzyme N6-(lipoyl)lysine ⇌ dihydrolipoylprotein + NAD(+)  (intracellular)
   Genes: Sala_0121 or Sala_1237 or Sala_2225 or Sala_1547 or Sala_1548 or Sala_2227 or Sala_2228 or Sala_1329 or Sala_1330 or Sala_1331 or Sala_2962 or Sala_0525 or Sala_0526 or Sala_1235

16. succinyl-CoA:enzyme N6-(dihydrolipoyl)lysine S-succinyltransferase, EC 2.3.1.61
   dihydrolipoylprotein + succinyl-CoA(5-) ⇌ CoA + [Dihydrolipoyllysine-residue succinyltransferase] S-succinyldihydrolipoyllysine  (intracellular)
   Genes: Sala_2227 or Sala_0121 or Sala_1237 or Sala_1547 or Sala_1548 or Sala_2225 or Sala_2228

17. Isocitrate:NAD+ oxidoreductase (decarboxylating), EC 1.1.1.286, 1.1.1.41
   NAD(+) + isocitrate(3-) ⇌ NADH(2-) + CO(2) + 2-oxoglutarate  (intracellular)
   Genes: Sala_1964

18. GTP:oxaloacetate carboxy-lyase (adding GTP;phosphoenolpyruvate-forming), EC 4.1.1.32
   H(+) + oxaloacetate + GTP ⇌ CO(2) + GDP(2-) + phosphoenolpyruvate  (intracellular)
   Genes: Sala_2046 or Sala_3081

19. ITP:oxaloacetate carboxy-lyase (adding ITP; phosphoenolpyruvate-forming), EC 4.1.1.32, 4.1.1.49
   H(+) + CO(2) + phosphoenolpyruvate + IDP ⇌ ITP(3-) + oxaloacetate  (intracellular)
   Genes: Sala_2046 or Sala_3081

20. Succinate:CoA ligase (IDP-forming), EC 6.2.1.4
   H(+) + phosphate + IDP + succinyl-CoA(5-) ⇌ CoA + succinate(2-) + ITP(3-)  (intracellular)
   Genes: Sala_0176 or Sala_2229

21. Succinate:CoA ligase (ADP-forming), EC 6.2.1.4, 6.2.1.5
   ADP + phosphate + succinyl-CoA(5-) ⇌ CoA + succinate(2-) + ATP  (intracellular)
   Genes: Sala_0176 or Sala_2229

22. Succinate:CoA ligase (GDP-forming), EC 6.2.1.4
   H(+) + CoA + succinate(2-) + GTP ⇌ GDP(2-) + phosphate + succinyl-CoA(5-)  (intracellular)
   Genes: Sala_0176 or Sala_2229

23. Succinate:ubiquinone oxidoreductase, EC 1.3.5.1
   succinate(2-) + Ubiquinone ⇌ Ubiquinol + fumarate(2-)  (intracellular)
   Genes: Sala_2234 or Sala_3030 or Sala_3031 or Sala_3032

24. Isocitrate:NADP+ oxidoreductase, EC 1.1.1.42
   H(+) + oxalatosuccinate(3-) + NADPH ⇌ NADP(+) + isocitrate(3-)  (intracellular)
   Genes: Sala_1964

25. isocitrate hydro-lyase (cis-aconitate-forming), EC 4.2.1.3
   H2O + cis-aconitate(3-) ⇌ isocitrate(3-)  (intracellular)
   Genes: Sala_2096

Genes: Sala_0525, Sala_0526, Sala_0639, Sala_1470, Sala_1471, Sala_0121, Sala_1235, Sala_1237, Sala_2225, MetaCyc_GHHY_525_MONOMER, MetaCyc_GHHY_526_MONOMER, Sala_1547, Sala_1548, Sala_2227, Sala_2228, Sala_1329, Sala_1330, Sala_1331, Sala_2962, Sala_2046, Sala_3081, MetaCyc_GHHY_2075_MONOMER, Sala_0176, Sala_2229, Sala_1964, Sala_0374, Sala_3152, MetaCyc_GHHY_3194_MONOMER, Sala_2096, MetaCyc_GHHY_2126_MONOMER, Sala_0829, Sala_1535, Sala_2214, MetaCyc_GHHY_833_MONOMER, Sala_2230, MetaCyc_GHHY_2263_MONOMER, Sala_2234, Sala_3030, Sala_3031, Sala_3032

Subsystem: Citrate cycle (TCA cycle)